Pathway: Other glycan degradation - Xanthomonas oryzae pv. oryzae PXO99A
KEGG pathway xop00511
Organism: Xanthomonas oryzae pv. oryzae PXO99A (Prokaryotes > Bacteria > other Gammaproteobacteria > Xanthomonas)
Derived from the reference map by orthology, which does not show that the pathway is active here.
Class: Metabolism > Glycan biosynthesis and metabolism

Genes
* PXO_01699: beta-galactosidase [K01190; EC 3.2.1.23]
* PXO_04316: truncated beta-galactosidase [K01190; EC 3.2.1.23]
* PXO_01641: beta-hexosaminidase [K12373; EC 3.2.1.52]
* PXO_01640: beta-mannosidase [K01192; EC 3.2.1.25]
* PXO_01697: F5/8 type
